One subsystem of AGORA2 Staphylococcus aureus M0531, a genome-scale metabolic model of Staphylococcus aureus M0531, version 2.01: 11 reactions and 11 genes.

1. adenylsuccinate lyase, EC 4.3.2.2
   N6-(1,2-Dicarboxyethyl)-AMP ⇌ AMP + Fumarate  (cytosol)
   Genes: U1O_RS11065

2. adenylosuccinate lyase, EC 4.3.2.2
   (S)-2-[5-Amino-1-(5-phospho-D-ribosyl)imidazole-4-carboxamido]succinate ⇌ 5-Amino-1-(5-Phospho-D-ribosyl)imidazole-4-carboxamide + Fumarate  (cytosol)
   Genes: U1O_RS11065

3. Phosphoribosylaminoimidazolecarboxamide Formyltransferase, EC 2.1.2.3
   10-Formyltetrahydrofolate + 5-Amino-1-(5-Phospho-D-ribosyl)imidazole-4-carboxamide ⇌ 5-Formamido-1-(5-phospho-D-ribosyl)imidazole-4-carboxamide + 5,6,7,8-Tetrahydrofolate  (cytosol)
   Genes: 1158683.3.485_12.peg

4. IMP Cyclohydrolase, EC 2.1.2.3, 3.5.4.10
   H2O + IMP ⇌ 5-Formamido-1-(5-phospho-D-ribosyl)imidazole-4-carboxamide  (cytosol)
   Genes: 1158683.3.485_12.peg

5. Glutamine Phosphoribosyldiphosphate Amidotransferase, EC 2.4.2.14
   L-glutamine + H2O + 5-Phospho-alpha-D-ribose 1-diphosphate → L-glutamate + Diphosphate + 5-Phospho-beta-D-ribosylamine  (cytosol)
   Genes: 1158683.3.482.peg

6. phosphoribosylglycinamide synthetase, EC 6.3.4.13
   ATP + Glycine + 5-Phospho-beta-D-ribosylamine → ADP + N1-(5-Phospho-D-ribosyl)glycinamide + H+ + phosphate  (cytosol)
   Genes: 1158683.3.486.peg

7. phosphoribosylglycinamide formyltransferase, irreversible, EC 2.1.2.2
   10-Formyltetrahydrofolate + N1-(5-Phospho-D-ribosyl)glycinamide → N2-Formyl-N1-(5-phospho-D-ribosyl)glycinamide + H+ + 5,6,7,8-Tetrahydrofolate  (cytosol)
   Genes: 1158683.3.484_3.peg

8. Phosphoribosylformylglycinamidine Synthase, EC 6.3.5.3
   ATP + N2-Formyl-N1-(5-phospho-D-ribosyl)glycinamide + L-glutamine + H2O → ADP + 2-(Formamido)-N1-(5-phospho-D-ribosyl)acetamidine + L-glutamate + H+ + phosphate  (cytosol)
   Genes: 1158683.3.479_7.peg or 1158683.3.480_6.peg or 1158683.3.481_5.peg

9. phosphoribosylaminoimidazole synthase, EC 6.3.3.1
   ATP + 2-(Formamido)-N1-(5-phospho-D-ribosyl)acetamidine → ADP + 5-amino-1-(5-phospho-D-ribosyl)imidazole + 2 H+ + phosphate  (cytosol)
   Genes: 1158683.3.483_8.peg

10. Phosphoribosylaminoimidazole carboxylase, EC 4.1.1.21
   5-amino-1-(5-phospho-D-ribosyl)imidazole + ATP + Bicarbonate → 5-amino-1-(5-phospho-D-ribosyl)imidazole-4-carboxylate + ADP + H+ + phosphate  (cytosol)
   Genes: 1158683.3.477_9.peg

11. phosphoribosylaminoimidazolesuccinocarboxamide synthase, EC 6.3.2.6
   5-amino-1-(5-phospho-D-ribosyl)imidazole-4-carboxylate + L-aspartate + ATP → (S)-2-[5-Amino-1-(5-phospho-D-ribosyl)imidazole-4-carboxamido]succinate + ADP + H+ + phosphate  (cytosol)
   Genes: 1158683.3.478_10.peg

Subsystem: Purine synthesis